2702.101 (emmamglass/bacterialvaginosis_interactions), a genome-scale metabolic model of Gardnerella vaginalis: subsystems with one or two reactions
The model file names no subsystems; reactions are grouped by the subsystem or pathway that their identifiers have in BiGG, VMH, KEGG or MetaCyc, so a group may be only a fragment of its pathway.
Identifiers like gvg:HMPREF0421_20229 are KEGG genes, often of other species, which seem to stand in for this genome's matching genes.

Butirosin and neomycin biosynthesis
- NADPH + FMN + H+ <-> NADP + FMNH2 in the cytosol. FMN reductase (EC 1.5.1.-, 1.5.1.29, 1.5.1.38), encoded by gvg:HMPREF0421_20229.

Cyanoamino acid metabolism
- H2O + (R)-Prunasin <-> Mandelonitrile + ALPHA-D-GLUCOSE in the cytosol. (R)-Prunasin beta-D-glucohydrolase (EC 3.2.1.118), encoded by now:GBF35_11770.
- (R)-Prunasin + ALPHA-D-GLUCOSE <-> (R)-Amygdalin + H2O in the cytosol. amygdalin beta-glucosidase (EC 3.2.1.117), encoded by now:GBF35_11770.

Phenylpropanoid biosynthesis
- beta-D-Glucosyl-2-coumarinate + H2O <-> beta-D-Glucose + 2-Coumarinate in the cytosol. Beta-D-Glucosyl-2-Coumarinate Glucohydrolase (EC 3.2.1.21), encoded by now:GBF35_11770.

Chloroalkane and chloroalkene degradation
- cis-3-Chloro-2-propene-1-ol + NAD <-> cis-3-Chloroallyl aldehyde + NADH + H+ in the cytosol. cis-3-Chloro-2-propene-1-ol:NAD+ oxidoreductase (EC 1.1.1.1), encoded by gvh:HMPREF9231_0240 or gvg:HMPREF0421_20841.
- Ethyne + H2O + ATP + H+ + Reducedferredoxin <-> Ethylene + ADP + Phosphate + Oxidizedferredoxin in the cytosol. Reduced Ferredoxin:Acetylene Oxidoreductase (Atp-Hydrolysing) (EC 1.18.6.1), encoded by ehl:EHLA_0587.

Naphthalene degradation
- (2-Naphthyl)methanol + NAD <-> 2-Naphthaldehyde + NADH + H+ in the cytosol. Alcohol:Nad+ Oxidoreductase (EC 1.1.1.1), encoded by gvh:HMPREF9231_0240 or gvg:HMPREF0421_20841.
- 1-Naphthalenemethanol + NAD <-> 1-Naphthaldehyde + NADH + H+ in the cytosol. 1-Hydroxymethylnaphthalene:Nad+ Oxidoreductase (EC 1.1.1.1), encoded by gvh:HMPREF9231_0240 or gvg:HMPREF0421_20841.

Fatty Acid Degradation
- 1-Alcohol + NAD <-> RCHO + NADH + H+ in the cytosol. primary_alcohol:NAD+ oxidoreductase (EC 1.1.1.1, 1.1.1.71), encoded by gvh:HMPREF9231_0240 or gvg:HMPREF0421_20841.
- 2 Acetyl-CoA <-> CoA + Acetoacetyl-CoA in the cytosol. Acetyl-Coa C-Acyltransferase, Putative / 3-Ketoacyl-Coa Thiolase, Putative (EC 2.3.1.9), encoded by gva:HMPREF0424_0362.

Butanoate metabolism
- Butanal + NAD + CoA <-> Butyryl-CoA + NADH + H+ in the cytosol. butanal dehydrogenase (EC 1.2.1.10, 1.2.1.57, 1.2.1.87), encoded by gvh:HMPREF9231_0240.
- 4-Oxobutanoate + NADH + H+ <-> 4-Hydroxybutanoate + NAD in the cytosol. 4-Hydroxybutanoate:NAD+ oxidoreductase (EC 1.1.1.61, 1.2.1.16), encoded by gva:HMPREF0424_0561.

Biosynthesis of ansamycins
- ribose-5-phosphate + Aminofructose 6-phosphate <-> Iminoerythrose 4-phosphate + Sedoheptulose7-phosphate in the cytosol. 1-deoxy-1-imino-D-erythrose 4-phosphate synthase (EC 2.2.1.1), encoded by apv:Apar_0129 or gva:HMPREF0424_0902.

Ascorbate and aldarate metabolism
- L-Ascorbate + Protein N-pros-phosphohistidine <-> L-Ascorbate 6-phosphate + Protein histidine in the cytosol. rxn07486 (EC 2.7.1.69), encoded by gva:HMPREF0424_0633.

Aminoacyl-tRNA biosynthesis
- Glu-tRNA(Gln) + H2O + ATP + L-Glutamine <-> Gln-tRNA(Gln) + ADP + Phosphate + L-Glutamate + H+ in the cytosol. Glu-Trna(Gln):L-Glutamine Amido-Ligase(Adp-Forming) (EC 6.3.5.7), encoded by gvg:HMPREF0421_20065 or gvg:HMPREF0421_20063 or gvg:HMPREF0421_20064 or nac:AQV86_03005.
- Asn-tRNA(Asn) + ADP + Phosphate + L-Glutamate + 2 H+ <-> Asp-tRNA(Asn) + H2O + ATP + L-Glutamine in the cytosol. Asp-tRNA(Asn):L-glutamine amido-ligase (ADP-forming) (EC 6.3.5.6), encoded by gvg:HMPREF0421_20065 or gvg:HMPREF0421_20063 or gvg:HMPREF0421_20064 or nac:AQV86_03005.

molybdenum cofactor biosynthesis
- Molybdopterin + ATP <-> 5'-O-{[({[(5aR,8R,9aR)-2-amino-4-oxo-6-sulfanyl-7-sulfido-3,5,5a,8,9a,10-hexahydro-4H-pyrano[3,2-g]pteridin-8-yl]methoxy}phosphinato)oxy]phosphinato}adenosine + PPi in the cytosol. ATP:molybdopterin adenylyltransferase (EC 2.7.7.75), encoded by bbay:A4V04_07180.
- Molybdate + H+ + 5'-O-{[({[(5aR,8R,9aR)-2-amino-4-oxo-6-sulfanyl-7-sulfido-3,5,5a,8,9a,10-hexahydro-4H-pyrano[3,2-g]pteridin-8-yl]methoxy}phosphinato)oxy]phosphinato}adenosine <-> Mo-molybdopterin + H2O + AMP in the cytosol. Adenylyl-Molybdopterin:Molybdate Molybdate Transferase (Amp-Forming) (EC 2.10.1.1), encoded by aai:AARI_04680 or iva:Isova_2221 or lxl:KDY119_02433.

Styrene degradation
- Acrylamide + H2O -> Acrylate + NH3 in the cytosol. Acrylamidase (EC 3.5.1.4), encoded by lagg:B0E33_10030 or vei:Veis_0353.

Tryptophan metabolism
- Indole-3-acetamide + H2O -> Indoleacetate + NH3 in the cytosol. Indole Acetamide Hydrolase (EC 3.5.1.4), encoded by lagg:B0E33_10030 or vei:Veis_0353.
- Serotonin + Acetyl-CoA -> N-Acetylserotonin + CoA + H+ in the cytosol. Acetyl-CoA:aralkylamine N-acetyltransferase (EC 2.3.1.87), encoded by dto:TOL2_C19160.

lactose degradation II
- 3-Ketolactose + H2O <-> 3-Keto-beta-D-galactose + beta-D-Glucose in the cytosol. 3-Ketolactose Hydrolase (EC 3.2.1.23), encoded by lrs:PX52LOC_03356 or alus:STSP2_02529 or stv:V470_03170 or bbi:BBIF_0507.

superpathway of seleno-compound metabolism
- O-Acetyl-L-serine + Selenide <-> Selenocysteine + Acetate in the cytosol. O3-Acetyl-L-serine acetate-lyase (adding hydrogen sulfide) (EC 2.5.1.47), encoded by pfla:Pflav_073950 or gvg:HMPREF0421_21031.
- Oxidized glutathione + AMP + 2 H+ + Selenite <-> 2 GSH + Adenylylselenate in the cytosol. RXN-12721 (EC 1.8.4.9), no gene assigned.

base-degraded thiamine salvage
- NH3 + Toxopyrimidine -> (4-amino-2-methylpyrimidin-5-yl)methanaminium + H2O + H+ in the cytosol. 4-amino-5-aminomethyl-2-methylpyrimidine aminohydrolase (EC 3.5.99.2), encoded by gvh:HMPREF9231_0569.

Limonene and pinene degradation
- (4S,7R)-4-Isopropenyl-7-methyl-2-oxo-oxepanone + H2O -> (3S)-6-Hydroxy-3-isopropenyl-heptanoate + H+ in the cytosol. 4-isopropenyl-7-methyloxepan-2-one lactonohydrolase (EC 3.1.1.83), encoded by lmoi:VV02_08280.

Caprolactam degradation
- 2-Oxepanone + H2O -> 6-Hydroxyhexanoate + H+ in the cytosol. epsilon-Caprolactone lactonohydrolase (EC 3.1.1.-, 3.1.1.17), encoded by lmoi:VV02_08280.

Synthesis and degradation of ketone bodies
- Acetoacetyl-CoA + H2O + Acetyl-CoA -> CoA + H+ + HMG-CoA in the cytosol. Hydroxymethylglutaryl Coa Synthase, Mitochondrial (EC 2.3.3.10, 4.1.3.5), encoded by gva:HMPREF0424_0359.

ribose phosphorylation
- Ribose <-> beta-D-Ribofuranose in the cytosol. D-Ribose Pyranase (EC 5.-.-.-, 5.4.99.-, 5.4.99.62), encoded by gvg:HMPREF0421_20201.

Ubiquinone and other terpenoid-quinone biosynthesis
- L-Tyrosine + 2-Oxoglutarate <-> p-hydroxyphenylpyruvate + L-Glutamate in the cytosol. Tyrosine Transaminase (EC 2.6.1.1, 2.6.1.5, 2.6.1.57), encoded by gva:HMPREF0424_1220.
- 1-4-Dihydroxy-2-naphthoate + Phytyl diphosphate -> Demethylphylloquinone + CO2 + PPi + 2 H+ in the cytosol. rxn04673 (EC 2.5.1.-), encoded by gva:HMPREF0424_0615.

Nitrogen metabolism
- Carbamate + ATP <-> ADP + Carbamoylphosphate in the cytosol. ATP:carbamate phosphotransferase (EC 2.7.2.2), encoded by gvg:HMPREF0421_20757 or haxi:HAALTHF_04080n or gvh:HMPREF9231_0806.
- N2 + 16 H2O + 16 ATP + 8 Reducedferredoxin <-> H2 + 16 ADP + 16 Phosphate + 2 NH3 + 6 H+ + 8 Oxidizedferredoxin in the cytosol. reduced ferredoxin:dinitrogen oxidoreductase (ATP-hydrolysing) (EC 1.18.6.1), encoded by ehl:EHLA_0587.

D-Alanine metabolism
- L-Alanine <-> D-Alanine in the cytosol. ALAR (EC 5.1.1.1), encoded by gvg:HMPREF0421_20911 or coa:DR71_1499.
- ATP + 2 D-Alanine -> ADP + Phosphate + H+ + Ala-Ala in the cytosol. ALAALAr (EC 6.3.2.4), encoded by gva:HMPREF0424_1233.

Glutathione metabolism
- R-S-Cysteinylglycine + H2O <-> R-S-Alanine + Glycine in the cytosol. Cytosol Aminopeptidase (EC 3.4.11.1, 3.4.11.2, 3.4.11.23), encoded by gvh:HMPREF9231_0348.
- Cys-Gly + H2O <-> Glycine + L-Cysteine in the cytosol. L-cysteinylglycine dipeptidase (EC 3.4.11.1, 3.4.11.2, 3.4.11.23), encoded by gvh:HMPREF9231_0348.

Steroid hormone biosynthesis
- Estrone 3-sulfate + H2O -> Estrone + Sulfate + H+ in the cytosol. Estrone 3-sulfate sulfohydrolase (EC 3.1.6.1, 3.1.6.2), encoded by vir:X953_15095.

Fatty acid elongation
- Acetyl-CoA + Butyryl-CoA <-> 3-Oxohexanoyl-CoA + CoA in the cytosol. Acetyl-Coa C-Acyltransferase, Putative / 3-Ketoacyl-Coa Thiolase, Putative (EC 2.3.1.16, 2.3.1.9), encoded by gva:HMPREF0424_0362.

Pentose and glucuronate interconversions
- UTP + Glucose-1-phosphate <-> PPi + UDP-glucose in the cytosol. GALU (EC 2.7.7.9), encoded by gvh:HMPREF9231_0746.

enterobacterial common antigen biosynthesis
- UDP-N-acetylglucosamine + Undecaprenylphosphate <-> Undecaprenyl diphospho N-acetyl-glucosamine + UMP in the cytosol. Udp-N-Acetyl-D-Glucosamine:Undecaprenyl-Phosphate N-Acetyl-D-Glucosamine Phosphotransferase (EC 2.7.8.33), encoded by gva:HMPREF0424_1083.

phenazine-1-carboxylate biosynthesis
- L-Glutamine + Chorismate <-> 2-amino-2-deoxyisochorismic acid + L-Glutamate in the cytosol. (2S)-2-Amino-4-Deoxychorismate:L-Glutamate Aminotransferase (EC 2.6.1.86), encoded by mste:MSTE_00260.

Chlorocyclohexane and chlorobenzene degradation
- Chloroacetic acid + H2O <-> Cl- + H+ + Glycolate in the cytosol. Chloroacetic acid halidohydrolase (EC 3.8.1.2, 3.8.1.3), encoded by gva:HMPREF0424_0848.

cyanate degradation
- H+ + H2CO3 <-> H2O + CO2 in the cytosol. Carbonic acid hydro-lyase (EC 4.2.1.1), encoded by gvh:HMPREF9231_0030.

Metabolism of xenobiotics by cytochrome P450
- Chloral hydrate + NADH + H+ <-> Trichloroethanol + H2O + NAD in the cytosol. Trichloroethanol:NAD+ oxidoreductase (EC 1.1.1.1), encoded by gvg:HMPREF0421_20841.

Retinol metabolism
- Retinol + NAD <-> Retinal + NADH + H+ in the cytosol. Retinol Dehydrogenase (EC 1.1.1.1, 1.1.1.105), encoded by gvg:HMPREF0421_20841.

Biotin metabolism
- BIOT + ATP -> Biotinyl-5-AMP + PPi in the cytosol. Biotin:CoA ligase (AMP-forming) (EC 6.2.1.11, 6.3.4.10, 6.3.4.11), encoded by wci:WS105_0555 or gva:HMPREF0424_1201.
- Apo-[carboxylase] + Biotinyl-5-AMP <-> AMP + 2 H+ + Holo-[carboxylase] in the cytosol. Biotinyl-5'-AMP:apo-[carboxylase] ligase (AMP-forming) (EC 6.3.4.10, 6.3.4.11, 6.3.4.15), encoded by wci:WS105_0555 or gva:HMPREF0424_1201.

Sulfur metabolism
- Alkanesulfonate + O2 + FMNH2 <-> H2O + FMN + Sulfite + RCHO in the cytosol. alkanesulfonate, reduced-FMN:oxygen oxidoreductase (EC 1.14.14.5), encoded by pam:PANA_1376.

Inositol phosphate metabolism
- Inositol 1-phosphate + H2O -> L-Inositol + Phosphate in the cytosol. 1D-myo-Inositol 1-phosphate phosphohydrolase (EC 3.1.3.25), encoded by gva:HMPREF0424_0896.
- Inositol 4-phosphate + H2O -> Phosphate + L-Inositol in the cytosol. 1D-myo-Inositol 4-phosphate phosphohydrolase (EC 3.1.3.25), encoded by gva:HMPREF0424_0896.

archaetidylserine and archaetidylethanolamine biosynthesis
- 16 Oxidized-ferredoxins + (2S)-2,3-bis{[(3R,7R,11R)-3,7,11,15-tetramethylhexadecyl]oxy}propyl phosphate <-> 2,3-Bis-O-(geranylgeranyl)glycerol 1-phosphate + 16 Reduced-ferredoxins + 16 H+ in the cytosol. rxn45744_c, no gene assigned.
- 8 NAD(P)+ + (2S)-2,3-bis{[(3R,7R,11R)-3,7,11,15-tetramethylhexadecyl]oxy}propyl phosphate <-> 8 NADH-P-OR-NOP + 8 H+ + 2,3-Bis-O-(geranylgeranyl)glycerol 1-phosphate in the cytosol. rxn46348_c (EC 1.3.1.101), no gene assigned.

cellulose degradation I (cellulosome)
- Cellotetraose + 3 H2O <-> 4 D-Glucose in the cytosol. rxn46555_c, no gene assigned.

Carotenoid biosynthesis
- 4,4'-Diaponeurosporene + 3 FADH2 -> Dehydrosqualene + 3 FAD in the cytosol. 4,4'-Diapophytoene:Fad Oxidoreductase (EC 1.3.8.o), no gene assigned.
- Dehydrosqualene -> 4,4'-Diaponeurosporene + 6 H+ in the cytosol. 4,4'-Diapophytoene:Fad Oxidoreductase (EC 1.3.8.2), no gene assigned.

canavanine degradation
- H2O + Canavanine <-> H+ + Urea + Canaline in the cytosol. RXN-34 (EC 3.5.3.1), no gene assigned.
- Canaline + NADPH + 2 H+ -> NADP + NH3 + L-Homoserine in the cytosol. RXN-35 (EC 1.6.6.-), no gene assigned.

poly(ribitol phosphate) wall teichoic acid biosynthesis I (B. subtilis)
- Undecaprenyl diphospho N-acetyl-glucosamine + UDP-N-acetyl-D-mannosamine <-> N-Acetyl-beta-D-mannosaminyl-1,4-N-acetyl-D- glucosaminyldiphosphoundecaprenol + UDP in the cytosol. Udp-N-Acetyl-D-Mannosamine:N-Acetyl-Beta-D-Glucosaminyldiphosphoundecaprenol Beta-1,4-N-Acetylmannosaminyltransferase (EC 2.4.1.187), no gene assigned.

pyoverdine I biosynthesis
- L-2,4-Diaminobutyrate + 2 N5-formyl-N5-hydroxy-L-ornithine + 11 ATP + L-Glutamate + L-Lysine + L-Arginine + 2 L-Serine + L-Tyrosine + 2 L-Threonine <-> ferribactin + H2O + 11 PPi + 11 AMP + 22 H+ in the cytosol. rxn42091_c, no gene assigned.
- 2 N5-formyl-N5-hydroxy-L-ornithine + L-Glutamate + L-Lysine + L-Arginine + 2 L-Serine + L-Tyrosine + 2 L-Threonine + L-2,4-Diaminobutyrate <-> ferribactin + 12 H2O in the cytosol. RXN-11126, no gene assigned.

hypotaurine degradation
- Hypotaurine + Pyruvate <-> 2-sulfinoacetaldehyde + L-Alanine in the cytosol. rxn42436_c (EC 2.6.1.77), no gene assigned.
- H2O + 2-sulfinoacetaldehyde <-> Acetaldehyde + Sulfite in the cytosol. rxn44232_c, no gene assigned.

L-methionine biosynthesis IV (archaea)
- 3 H+ + H2S + L-Aspartate4-semialdehyde + 2 Reduced-ferredoxins <-> H2O + Homocysteine + 2 Oxidized-ferredoxins in the cytosol. rxn41427_c (EC 2.8.1.m), no gene assigned.

superpathway of phospholipid biosynthesis I (bacteria)
- Glycerol-3-phosphate + strcoa <-> CoA + 1-octadecanoyl-sn-glycerol 3-phosphate in the cytosol. Rxnqt-4383.M (EC 2.3.1.15), no gene assigned.

superpathway of ergosterol biosynthesis I
- 2 Farnesyldiphosphate + NADH-P-OR-NOP <-> Supraene + 2 PPi + H+ + NAD(P)+ in the cytosol. squalene synthase (EC 2.5.1.21), no gene assigned.

indole-3-acetate degradation
- O2 + 3 H+ + Anthranilate + NADH-P-OR-NOP <-> CO2 + NH3 + Catechol + NAD(P)+ in the cytosol. Anthranilate Hydroxylase (EC 1.14.12.1), no gene assigned.

pyruvate to cytochrome bo oxidase electron transfer
- O2 [extracellular] + 4 H+ [extracellular] + 2 Ubiquinol-8 [extracellular] -> 2 H2O [cytosol] + 4 H+ [cytosol] + 2 Ubiquinone-8 [cytosol]. Ubiquinol Oxidase (EC 1.10.3.-), no gene assigned.

hydrogen production I
- NAD + 2 H2 + 2 Oxidized-ferredoxins <-> NADH + 3 H+ + 2 Reduced-ferredoxins in the cytosol. bifurcating [FeFe] hydrogenase (EC 1.12.1.4), no gene assigned.

nitrogen fixation I (ferredoxin)
- 16 H2O + 16 ATP + N2 + 8 Reduced-ferredoxins <-> 16 ADP + 16 Phosphate + 2 NH3 + 6 H+ + H2 + 8 Oxidized-ferredoxins in the cytosol. NITROGENASE-RXN (EC 1.18.6.1), no gene assigned.